Path2Models BMID000000140384: D-Glutamine and D-glutamate metabolism
Organism: Mycobacterium africanum (strain GM041182)
6 reactions and 19 genes.
The model assigns no subsystems; reactions are grouped by the KEGG pathway of their KEGG reaction, so a group may be only a fragment of its pathway. Arrows are two-way because the pipeline did not curate directions.

reaction | equation | compartment | EC | gene rule | PMID
UDP-N-acetylmuramoyl-L-alanine:D-glutamate ligase(ADP-forming) | H(+) + ADP + phosphate + UDP-N-acetylmuramoyl-L-alanyl-D-glutamate(4-) <-> UDP-N-acetylmuramoyl-L-alaninate(3-) + ATP + D-glutamate | intracellular | 6.3.2.9 | MAF_21670 or MetaCyc_GJCK_2180_MONOMER | -
glutamate racemase | L-glutamate <-> D-glutamate | intracellular | 5.1.1.3 | MAF_13620 or MetaCyc_GJCK_1377_MONOMER | -
UDP-N-acetylmuramate:L-alanine ligase (ADP-forming) | H(+) + UDP-N-acetylmuramoyl-L-alaninate(3-) + ADP + phosphate <-> ATP + L-alanine zwitterion + UDP-N-acetyl-alpha-D-muramate | intracellular | 6.3.2.8 | MAF_21640 or MetaCyc_GJCK_2177_MONOMER | -
L-Glutamine amidohydrolase | H2O + L-glutamine zwitterion <-> NH4(+) + L-glutamate | intracellular | 1.4.1.13, 1.4.7.1, 3.5.1.2, 3.5.1.38, 4.3.3.6, 6.3.5.4, 6.3.5.5 | MAF_19000 or MAF_22320 or MAF_22340 or MAF_28650 or MetaCyc_GJCK_1421_MONOMER or MetaCyc_GJCK_1422_MONOMER or MetaCyc_GJCK_2223_MONOMER or MetaCyc_GJCK_3898_MONOMER or MetaCyc_GJCK_3899_MONOMER | -
L-glutamate:NAD+ oxidoreductase (deaminating) | H2O + NAD(+) + L-glutamate <-> H(+) + NADH(2-) + NH4(+) + 2-oxoglutarate | intracellular | 1.4.1.2, 1.4.1.3, 1.4.1.4 | MAF_24930 or MAF_38730 or MAF_38740 or MetaCyc_GJCK_2509_MONOMER | -
L-Glutamate:NADP+ oxidoreductase (deaminating) | H2O + NADP(+) + L-glutamate <-> H(+) + NH4(+) + 2-oxoglutarate + NADPH | intracellular | 1.4.1.13, 1.4.1.2, 1.4.1.3, 1.4.1.4 | MAF_24930 or MAF_38730 or MAF_38740 or MetaCyc_GJCK_3898_MONOMER or MetaCyc_GJCK_3899_MONOMER | -